Exchange/demand reaction in Bifidobacterium dentium ATCC 27678
Subsystem of AGORA2 Bifidobacterium dentium ATCC 27678, a genome-scale metabolic model of Bifidobacterium dentium ATCC 27678, version 2.01. It holds 495 reactions and 107 genes.

1. Demand for ATP, Cytosolic (DM_atp_c_)
   ATP + H2O => ADP + H+ + phosphate  (cytosol)
   MetaNetX MNXR892

2. DNA replication (dreplication)
   => DNA replication  (cytosol)
   Genes: 6666666.58910.peg.722 and 6666666.58910.peg.723 and (6666666.58910.peg.63 or 6666666.58910.peg.127) and 6666666.58910.peg.1749 and (6666666.58910.peg.1388 or 6666666.58910.peg.1595) and (6666666.58910.peg.974 or 6666666.58910.peg.109 or 6666666.58910.peg.2018) and 6666666.58910.peg.481 and 6666666.58910.peg.1556 and 6666666.58910.peg.483 and 6666666.58910.peg.727 and 6666666.58910.peg.504 and 6666666.58910.peg.1944 and 6666666.58910.peg.726 and 6666666.58910.peg.2204 and 6666666.58910.peg.1634 and 6666666.58910.peg.1562

3. Protein biosynthesis (pbiosynthesis)
   => Protein biosynthesis  (cytosol)
   Genes: 6666666.58910.peg.228 and 6666666.58910.peg.292 and 6666666.58910.peg.291 and 6666666.58910.peg.296 and 6666666.58910.peg.306 and 6666666.58910.peg.975 and 6666666.58910.peg.419 and 6666666.58910.peg.294 and 6666666.58910.peg.304 and 6666666.58910.peg.305 and 6666666.58910.peg.141 and 6666666.58910.peg.1782 and 6666666.58910.peg.703 and 6666666.58910.peg.1668 and 6666666.58910.peg.390 and 6666666.58910.peg.12 and 6666666.58910.peg.300 and 6666666.58910.peg.1744 and 6666666.58910.peg.1763 and 6666666.58910.peg.283 and 6666666.58910.peg.1667 and 6666666.58910.peg.1007 and 6666666.58910.peg.1682 and 6666666.58910.peg.195 and 6666666.58910.peg.289 and 6666666.58910.peg.2202 and 6666666.58910.peg.2166 and 6666666.58910.peg.318 and 6666666.58910.peg.303 and 6666666.58910.peg.728 and 6666666.58910.peg.317 and 6666666.58910.peg.343 and (6666666.58910.peg.429 or 6666666.58910.peg.1102) and 6666666.58910.peg.1462 and 6666666.58910.peg.1463 and 6666666.58910.peg.413 and 6666666.58910.peg.255 and 6666666.58910.peg.284 and 6666666.58910.peg.307 and 6666666.58910.peg.111 and 6666666.58910.peg.973 and 6666666.58910.peg.299 and 6666666.58910.peg.298 and 6666666.58910.peg.1334 and 6666666.58910.peg.13 and 6666666.58910.peg.843 and 6666666.58910.peg.302 and 6666666.58910.peg.297 and 6666666.58910.peg.293 and 6666666.58910.peg.1008 and 6666666.58910.peg.290 and 6666666.58910.peg.2167 and 6666666.58910.peg.1935 and 6666666.58910.peg.468 and 6666666.58910.peg.1018 and 6666666.58910.peg.1006 and 6666666.58910.peg.382 and (6666666.58910.peg.295 or 6666666.58910.peg.1104) and 6666666.58910.peg.370 and 6666666.58910.peg.308 and 6666666.58910.peg.301 and 6666666.58910.peg.1884 and 6666666.58910.peg.1940 and 6666666.58910.peg.976 and 6666666.58910.peg.342 and 6666666.58910.peg.1058 and 6666666.58910.peg.309 and 6666666.58910.peg.398 and (6666666.58910.peg.1105 or 6666666.58910.peg.285) and (6666666.58910.peg.1103 or 6666666.58910.peg.330) and 6666666.58910.peg.422 and 6666666.58910.peg.281 and 6666666.58910.peg.389

4. RNA transcription (rtranscription)
   => RNA transcription  (cytosol)
   Genes: 6666666.58910.peg.740 and 6666666.58910.peg.1555 and 6666666.58910.peg.729 and 6666666.58910.peg.282 and 6666666.58910.peg.426 and 6666666.58910.peg.1202 and 6666666.58910.peg.414 and 6666666.58910.peg.1201 and 6666666.58910.peg.1198 and 6666666.58910.peg.276

Boundary reactions, cytosol, leaves the system: 2-(Hydroxymethyl)phenol; 4-Hydroxy-benzyl alcohol; 5-deoxyribose; 5-Methylthio-D-ribose; glycolaldehyde; Sodium; cardiolipin (tetraoctadecanoyl, n-C18:0); cardiolipin (14-methyl-hexadecanoyl, anteiso-C17); cardiolipin (15-methyl-hexadecanoyl, iso-C17); 5-Deoxyadenosine; KDO(2)-lipid IV(A) with laurate; Menaquinol 7; Menaquinol 8; teichuronic acid (GlcA + GalNac, 45 repeating unit); [ThiS protein].

Boundary reactions, cytosol, both ways: 4,5-dihydroxy-2,3-pentanedione; Produced biomass; Peptidoglycan polymer (n-1 subunits); Reduced glutathione; Thiocarboxy-[ThiS protein].

Boundary reactions, extracellular space, both ways: 1-hydroxy S-ibuprofen; 1-hydroxy S-ibuprofen-glucuronide; 1-OH-midazolam-glucuronide; 1-OH-midazolam; 2-hydroxy-atorvastatin-acid / ortho-hydroxy-atorvastatin acid; 2-hydroxy-atorvastatin-acyl-glucuronide; 2-hydroxy-atorvastatin-lactone / ortho-hydroxy-atorvastatin lactone; 2-hydroxy-atorvastatin-lactone-glucuronide; 2-hydroxy-S-ibuprofen; 2-hydroxy S-ibuprofen-glucuronide; 2-Hydroxycarbamazepine; 2-Hydroxy Carbamazepine Glucuronide; 2-Hydroxymetronidazole; 2-Hydroxymetronidazole Glucuronide; 3-hydroxy S-ibuprofen; 3-hydroxy S-ibuprofen-glucuronide; 3-methoxy-acetaminophen; 3-Hydroxycarbamazepine; 3-Hydroxy Carbamazepine Glucuronide; 3-Hydroxydesloratadine; 3-Hydroxydesloratadine Glucuronide; 3-Hydroxy N-Desethylamiodarone (3-Hydroxy_MDEA) (M8); 3-Hydroxy N-Desethylamiodarone Glucuronide (3-Hydroxy_MDEA_Glc) (M15); 3-Hydroxymorphinan; 3-Hydroxymorphinan O-Glucuronide; 4-Aminobutanoate; 4-Aminobenzoate; 4-Dehydroxytempol; 4-Dehydroxytempol 1-O-Glucuronide; 4-OH-midazolam-glucuronide; 4-Hydroxydiclofenac; 4-Hydroxydiclofenac Glucuronide; 4-Hydroxybenzyl Ketoprofen; 4-Hydroxybenzyl Ketoprofen Glucuronide; 4-Hydroxy Levamisole (M1); 4-Hydroxy Levamisole Glucuronide; 4-Hydroxymethamphetamine; 4-Hydroxymethamphetamine Glucuronide; 4-Hydroxypropanolol; 4-Hydroxypropranolol Glucuronide; 4-Hydroxytriazolam; 4-Hydroxy Triazolam Glucuronide; 4-Hydroxyvoriconazole; 4-Hydroxyvoriconazole Glucuronide; 4-OH-midazolam; 5-Methyltetrahydrofolate; 5-Hydroxy-Sulfapyridine; 5-Hydroxy-Sulfapyridine-O-Glucuronide; 5-hydroxy-fluvastatin; 5-hydroxy-fluvastatin-glucuronide; 6-beta-OH-gliclazide; 6-beta-OH-gliclazide-glucuronide; 6-hydroxy-fluvastatin; 6-hydroxy-fluvastatin-glucuronide; 7-Aminoclonazepam; 7-beta-OH-gliclazide; 7-beta-OH-gliclazide-glucuronide; 7-hydroxy-Efavirenz; 7-hydroxy-Efavirenz Glucuronide; 8,14-Dihydroxyefavirenz; 8,14-Dihydroxyefavirenz Glucuronide; 8-hydroxy-Efavirenz; 8-hydroxy-Efavirenz Glucuronide; chenodeoxycholate; N-Hydroxylated Phenacetin; N-Hydroxylated Phenacetin Glucuronide; R-6-Hydroxywarfarin; R-6-Hydroxywarfarin Glucuronate; R-7-Hydroxywarfarin; R-7-Hydroxy Warfarin Glucuronate; R-8-Hydroxywarfarin; R-8-Hydroxywarfarin Glucuronate; S-4-Hydroxywarfarin; S-4-Hydroxywarfarin Glucuronate; S-6-Hydroxywarfarin; S-6-Hydroxywarfarin Glucuronate; Acetate; Acetyl 4-Aminobenzoylglycine; Acetyl 4-Aminobenzoylglycine Glucuronide; Acetaldehyde; N-acetyl-D-glucosamine; acetaminophen/ paracetamol; Acetaminophen Glucuronide; Acetaminophen glucuronide; Adenine; Adenosylcobalamin; L-alanine; L-alanyl-L-aspartate; L-alanyl-L-glutamine; L-alanyl-L-glutamate; L-alanylglycine; L-alanyl-L-histidine; L-alanyl-L-leucine; L-alanyl-L-threonine; 4-Hydroxyalprazolam; 4-Hydroxyalprazolam Glucuronide; Alpha-Hydroxyalprazolam; Alpha-Hydroxyalprazolam Glucuronide; Desmethylalfentanil (AM14); Desmethylalfentanil Glucuronide (AM14 Glucuronide); AM1c (cyclosporine); AM1c-glucuronide (cyclosporine); N-(4-Hydroxyphenyl)Propanamide (AM5); N-(4-Hydroxyphenyl)Propanamide Glucuronide (AM5 Glucuronide); Desmethylnoralfentanil (AM6); Desmethylnoralfentanil Glucuronide (AM6 Glucuronide); Amiodarone; Carboxylamiodarone (M12); Carboxylamiodarone Glucuronide (M19); Amiodarone Glucuronide (M16); 4-Aminobenzoylglycine; 4-Aminobenzoylglycine Glucuronide; Oxidation Product Of M3 M6; Amantadine M6 Glucuronide; Amylopectin, 900 repeat units; amylose (n=300 repeat units, alpha-1,4-glc); 7-Amino Nitrozepam; L-arabinose; Arabinotriose; Arbutin; L-aspartate; atorvastatin-acid; atorvastatin-acyl-glucuronide / G2; atorvastatin-ether-glucuronide -G1; atorvastatin-lactone; atorvastatin-lactone-ether-glucuronide / G3; (Bis-(P-Hydroxyphenyl)-Pyridyl-2-Methane; Bis-(P-Hydroxy-Phenyl)-Pyridyl-2-Methane Glucuronide; BILR 355; BILR M10; BILR M12; BILR M14; BILR M15; BILR M16; BILR M7; Bosentan; Bosentan Glucuronide; Biotin; benzoate; Benzoic Acid Glucuronide; calcium(2+); S-carboxy ibuprofen; S-carboxy ibuprofen glucuronide; Carbamazepine; Carbamazepine Glucuronide; Cadmium; CD6168; CD6168 Glucuronide; cellobiose; L-cysteinylglycine.

Boundary reactions, extracellular space, both ways: Chloramphenicol; Chloramphenicol 3-Glucuronide; Cholate; Chloride; Celecoxib; Carboxycelecoxib; Carboxycelecoxib Glucuronide; Celecoxib Glucuronide; Clopidogrel Carboxylic Acid; Clopidogrel Acyl-Beta-D-Glucuronide; Carbon dioxide; Co2+; cerivastatin-M1; cerivastatin-M23; Cu2+; cerivastatin-M1-glucuronide; cerivastatin-M23-glucuronide; L-cysteine; Clonazepam; Deaminated Amiodarone (M5); Deaminated Amiodarone Glucuronide (M14); Diclofenac; Diclofenac Acyl Glucuronide; Di-N-Desethylamiodarone (DDEA); Di-N-Desethylamiodarone Glucuronide Conjugate (DDEA_Glc); Desmethylastemizole; Desmethylastemozole Glucuronide; Dextrin; glycochenodeoxycholate; 1,4-Dihydroxy-2-naphthoate; Digoxin; Digoxin 16-Glucuronide; Deleobuvir; Deleobuvir Glucuronide; 5-O-Desmethyl Donepezil; 6-O-Desmethyldonepezil; Donepezil Metabolite M11; Donepezil Metabolite M12; Donepezil Metabolite M13; Donepezil Metabolite M14; Donepezil Metabolite M9; Etravarine Dihydroxylated (M4, M5, M6); Etravarine Dihydroxylated Glucuronide; Dihydroxyvoriconazole; Dihydroxyvoriconazole Glucuronide; 2-deoxy-D-ribose; Dextrorphan; Dextrorphan O-Glucuronide; Efavirenz; Efavirenz Glucuronide; Eltrombopag; Eltrombopag Glucuronide (M2); Eltrombopag M3 (Glucuronide Conjugate); Eltrombopag M4 (Glucuronide Conjugate); Estradiol c; 17beta-estradiol 3-glucosiduronic acid; Estriol c; 16-Glucuronide-estriol; Estrone cytosol; estrone 3-glucosiduronic acid; Ethanol; Ezetimibe; Ezetimibe Glucuronide; Fe2+; Fe3+; Folate; Formate; D-Fructose; Fumarate; fluvastatin; fluvstatin-glucuronide; des-isopropyl-dihydro-fluvastatin-tetranor; des-isopropyl-dihydro-fluvastatin-tetranor-glucuronide; D-Galactose; D-Galactosamine; galactitol; D-Glucosamine; glycocholate; glucuronide-conjugate of 3-methoxy-acetaminophen; D-glucose; D-gluconate; D-glucuronate; L-glutamine; Galantamine; Galantamine Glucuronide; L-glutamate; Glycine; Glycyl-L-asparagine; Glycyl-L-aspartate; Glycerol; Gly-Cys; Glycyl-L-glutamine; Glycyl-L-glutamate; Glycylleucine; Glycyl-L-methionine; Glycylphenylalanine; Glycylproline; Glycyl-L-tyrosine; Gemfibrozil; Gemfibrozil 1-O-Beta-Glucuronide; Gemfibrozil M1 (4-Ring Hydroxylated Metabolite); Gemfibrozil M2 (Benzyl Alcohol Metabolite); Gemfibrozil M3 (Benzoic Acid Metabolite); M3 Glucuronide; M2 Glucuronide; M1 Glucuronide; glucuronide-thiomethyl-acetaminophen conjugate; Guanine; proton; Water; Hydrogen sulfide; Hg2+; L-histidine; Hesperetin; Hesperetin 3,7-Diglucuronide; Hesperetin 3-O-Glucuronide (Aglycone Of Hesperidin); Hesperetin 3-O-Sulfate; Hesperetin 3-O-Glucuronide 7-Sulfate; Hesperetin 7-O-Glucuronide (Aglycone Of Hesperidin); Hesperetin 7-O-Sulfate; Hesperetin 7-O-Glucuronide 3-Sulfate; ibuprofen-S; ibuprofen acyl glucuronide; L-isoleucine; Indomethacin; Indomethacin Glucuronide; Indinavir; Indanyl Glucuronide M1; Isosorbide 5-Mononitrate; Isosorbide 5-Mononitrate 2-Beta-D-Glucuronide; potassium; Ketoprofen (2-(3-Benzoylphenyl)Propionic Acid); Ketoprofen Glucuronide; L-lactate; Lactulose; Lactose; L-leucine; Losartan-E3174/ losartan-M6; Losartan; Losartan-N1-glucuronide; Losartan-M4 (glucuronide derivative); Losartan-N2-glucuronide / Losartan-M7; L-lysine; Maltose; Maltohexaose; maltotriose; D-Mannose; mannotriose (beta-1,4); Midazolam; Midazolam Glucuronide.

Boundary reactions, extracellular space, both ways: Midazolam-Glucuronide; Melibiose; D-Methionine; L-methionine; L-methionyl-L-alanine; L-Methionine Sulfoxide; magnesium; Misonidazole; Misonidazole Glucuronide; Mn2+; D-Mannitol; Menaquinone 7; Menaquinone 8; Morphine; Morphine 3-Glucuronide; Morphine 6-Glucuronide; Metronidazole; Metronidazole Beta-D-Glucuronide; Sodium; Nicotinate; Nitrosochloramphenicol; Ammonium; Nisoldipine (M5); Nisoldipine (M5) Glucuronide; Norverapamil; Norverapamil Glucuronide; Nitrazepam, Benzalin, Neozepam; O2; octadecanoate (n-C18:0); O-Desmethylepigalantamine; O-Desmethylepigalantamine Glucuronide; O-Desmethylgalantamine; O-Desmethylgalantamine Glucuronide; Etravarine Monohydroxylated (M1, M2, M3); Etravarine Monohydroxylated Glucuronide (M7); P-Hydroxyphenobarbital; Phenobarbital O-Glucuronide; Ornithine; Orotate; Lead; L-phenylalanine; p-hydroxyphenylpropionic acid; 3-(3-Hydroxyphenyl)Propionate Glucuronide; Phenacetin Glucuronide; hydrogenphosphate; (R)-Pantothenate; L-proline; Probenecid; Probenecid Acyl Beta-D-Glucuronide; Prontosil; Prontosil Glucuronide; Propranolol; Propranolol Glucuronide; Paroxetine Mi; Paroxetine Mii; Paroxetine Mii Glucuronide; Paroxetine Mi Glucuronide; D-Psicose; Putrescine; pitavastatin; pitavastatin-glucuronide; pravastatin; pravastatin glucuronide; Pyridoxamine; Pyridoxal; Pyridoxine; R406; Lactam N-Glucuronide Of R406; R529; Glucuronide R529; R788 (Fostamatinib); Raffinose; Regorafenib; regorafenib-N-ß-glucuronide; Repaglinide; Repaglinide Acyl-Beta-D-Glucuronide; D-ribose; Riboflavin; SKF 104557 (N-Despropyl Ropinirole); SKF 104557 Carbamyl Glucuronide; SKF 96990; SKF 96990 Glucuronide; Hydroxy Ropinirole; SKF 89124 Glucuronide; rosuvastatin; rosuvastatin-glucuronide; Salicin; Sb-611855 (Intermediate Of M3); Sb_Y (Intermediate Of M4); D-glucitol; SCH 488128; SCH 57871; SCH 57871 Glucuronide; L-serine; Nw 1689 (N-Dealkylated Safinamide); Nw 1689 Acyl Glucuronide; Sulfathiazole; Sulfathiazole Glucuronide; Siroheme; simvastatin-acyl-glucuronide; 2-Sulfamoylacetylphenol; 2-Sulfamoylacetylphenol Glucuronide; simvastatin dihydroxy acid form; SN-38; SN38 glucuronide; sulfate; Spermidine; Sulfinpyrazone; Sulfinpyrazone Glucuronide; Sulfinpyrazone Sulfone; Sulfinpyrazone Sulfone Glucuronide; Sitagliptin; Sitagliptin M3 (Ether Glucuronide Conjugate Of A Hydroxylated Derivative); Sitagliptin M4 (N-Carbomyl Glucuronide Conjugate); starch, structure 1 (1,6-{7[1,4-Glc], 4[1,4-Glc]}); starch, structure 2 (1,6-{2[1,4-Glc], [1,4-Glc]}); Stachyose; Succinate; Sucrose; N-(2-Methyl-3-Chlorophenyl)-Anthranilic Acid; Taurine; taurocholate; taurochenodeoxycholate; Troglitazone; Troglitazone Glucuronide; 5,6,7,8-Tetrahydrofolate; Thiamin; L-threonine; thiomethyl-sulphoxide-conjugate-acetaminophen; Tolfenamic Acid; Tolfenamic Acid 1A; Tolfenamic Acid 1B; Tolfenamic Acid 1X; Tolfenamic Acid 2; Tolfenamic Acid 2A; Tolfenamic Acid 3; Tolfenamic Acid 4; N-(2-Hydroxymethyl-3-Chlorophenyl)-Anthranilic Acid; N-(2-Hydroxymethyl-3-Chloro-4-Hydroxyphenyl)-Anthranilic Acid; N-(2-Formyl-3-Chlorophenyl) Anthranilic Acid; N-(2-Methyl-3- Chloro-4-Hydroxyphenyl)-Anthranilic Acid; Tolfenamic Acid M4A; N-(2-Methyl-3-Chloro-5-Hydroxyphenyl)-Anthranilic Acid; Tolfenamic Acid M5A; Tolfenamic Acid M5B; N-(2-Carboxy-3-Chlorophenyl)-Anthranilic Acid; N-(2-Methyl-3-Chloro-4-Metoxyphenyl)-Anthranilic Acid; Telmisartan; Telmisartan Glucuronide; thiomethyl-conjugate-acetaminophen.

Boundary reactions, extracellular space, both ways: Tolcapone; Tolcapone N-Acetyl Amino Metabolite; Tolcapone N-Acetyl Amino Glucuronide; Tolcapone Amine Derivative; Tolcapone Amine Glucuronide; Tolcapone 3-Beta-D-Glucuronide; Tempol 1-O-Glucuronide And 4-O-Glucoside; Tempol 4-O-Glucoside; Tempol 4-O-Glucuronide; Tempol Hydroxylamine; Trehalose; L-tryptophan; thiomethyl-sulphoxide-acetaminophen-glucuronide; thiosulfate(2-); D-Turanose; L-tyrosine; Urea; L-valine; Xanthine; aldehydo-D-xylose; Zinc.

Genes: 6666666.58910.peg.722, 6666666.58910.peg.723, 6666666.58910.peg.63, 6666666.58910.peg.127, 6666666.58910.peg.1749, 6666666.58910.peg.1388, 6666666.58910.peg.1595, 6666666.58910.peg.974, 6666666.58910.peg.109, 6666666.58910.peg.2018, 6666666.58910.peg.481, 6666666.58910.peg.1556, 6666666.58910.peg.483, 6666666.58910.peg.727, 6666666.58910.peg.504, 6666666.58910.peg.1944, 6666666.58910.peg.726, 6666666.58910.peg.2204, 6666666.58910.peg.1634, 6666666.58910.peg.1562, 6666666.58910.peg.228, 6666666.58910.peg.292, 6666666.58910.peg.291, 6666666.58910.peg.296, 6666666.58910.peg.306, 6666666.58910.peg.975, 6666666.58910.peg.419, 6666666.58910.peg.294, 6666666.58910.peg.304, 6666666.58910.peg.305, 6666666.58910.peg.141, 6666666.58910.peg.1782, 6666666.58910.peg.703, 6666666.58910.peg.1668, 6666666.58910.peg.390, 6666666.58910.peg.12, 6666666.58910.peg.300, 6666666.58910.peg.1744, 6666666.58910.peg.1763, 6666666.58910.peg.283, 6666666.58910.peg.1667, 6666666.58910.peg.1007, 6666666.58910.peg.1682, 6666666.58910.peg.195, 6666666.58910.peg.289, 6666666.58910.peg.2202, 6666666.58910.peg.2166, 6666666.58910.peg.318, 6666666.58910.peg.303, 6666666.58910.peg.728, 6666666.58910.peg.317, 6666666.58910.peg.343, 6666666.58910.peg.429, 6666666.58910.peg.1102, 6666666.58910.peg.1462, 6666666.58910.peg.1463, 6666666.58910.peg.413, 6666666.58910.peg.255, 6666666.58910.peg.284, 6666666.58910.peg.307, 6666666.58910.peg.111, 6666666.58910.peg.973, 6666666.58910.peg.299, 6666666.58910.peg.298, 6666666.58910.peg.1334, 6666666.58910.peg.13, 6666666.58910.peg.843, 6666666.58910.peg.302, 6666666.58910.peg.297, 6666666.58910.peg.293, 6666666.58910.peg.1008, 6666666.58910.peg.290, 6666666.58910.peg.2167, 6666666.58910.peg.1935, 6666666.58910.peg.468, 6666666.58910.peg.1018, 6666666.58910.peg.1006, 6666666.58910.peg.382, 6666666.58910.peg.295, 6666666.58910.peg.1104, 6666666.58910.peg.370, 6666666.58910.peg.308, 6666666.58910.peg.301, 6666666.58910.peg.1884, 6666666.58910.peg.1940, 6666666.58910.peg.976, 6666666.58910.peg.342, 6666666.58910.peg.1058, 6666666.58910.peg.309, 6666666.58910.peg.398, 6666666.58910.peg.1105, 6666666.58910.peg.285, 6666666.58910.peg.1103, 6666666.58910.peg.330, 6666666.58910.peg.422, 6666666.58910.peg.281, 6666666.58910.peg.389, 6666666.58910.peg.740, 6666666.58910.peg.1555, 6666666.58910.peg.729, 6666666.58910.peg.282, 6666666.58910.peg.426, 6666666.58910.peg.1202, 6666666.58910.peg.414, 6666666.58910.peg.1201, 6666666.58910.peg.1198, 6666666.58910.peg.276